Cardiolipin Biosynthesis CL(18:4(6Z,9Z,12Z,15Z)/14:0/18:2(9Z,12Z)/18:1(9Z)) (SMP0659458)

Organism: Rattus norvegicus
Category: Metabolite Pathway / Metabolic
Propagated by homology from SMP0218925

Description
Cardiolipin (CL) is an important component of the inner mitochondrial membrane where it constitutes about 20% of the total lipid composition. It is essential for the optimal function of numerous enzymes that are involved in mitochondrial energy metabolism (Wikipedia). Cardiolipin biosynthesis occurs mainly in the mitochondria, but there also exists an alternative synthesis route for CDP-diacylglycerol that takes place in the endoplasmic reticulum. This second route may supplement this pathway. All membrane-localized enzymes are coloured dark green in the image. First, dihydroxyacetone phosphate (or glycerone phosphate) from glycolysis is used by the cytosolic enzyme glycerol-3-phosphate dehydrogenase [NAD(+)] to synthesize sn-glycerol 3-phosphate. Second, the mitochondrial outer membrane enzyme glycerol-3-phosphate acyltransferase esterifies an acyl-group to the sn-1 position of sn-glycerol 3-phosphate to form 1-acyl-sn-glycerol 3-phosphate (lysophosphatidic acid or LPA). Third, the enzyme 1-acyl-sn-glycerol-3-phosphate acyltransferase converts LPA into phosphatidic acid (PA or 1,2-diacyl-sn-glycerol 3-phosphate) by esterifying an acyl-group to the sn-2 position of the glycerol backbone. PA is then transferred to the inner mitochondrial membrane to continue cardiolipin synthesis. Fourth, magnesium-dependent phosphatidate cytidylyltransferase catalyzes the conversion of PA into CDP-diacylglycerol. Fifth, CDP-diacylglycerol--glycerol-3-phosphate 3-phosphatidyltransferase synthesizes phosphatidylglycerophosphate (PGP). Sixth, phosphatidylglycerophosphatase and protein-tyrosine phosphatase dephosphorylates PGP to form phosphatidylglycerol (PG). Last, cardiolipin synthase catalyzes the synthesis of cardiolipin by transferring a phosphatidyl group from a second CDP-diacylglycerol to PG. It requires a divalent metal cation cofactor.

References
PMID 15057822, PMID 22673903, PMID 15489334, PMID 15632090